A KEGG organism pathway
Organism: Rhodococcus sp. B7740 (Prokaryotes > Bacteria > Actinomycetota > Rhodococcus)
Derived from the reference map by orthology, which does not show that the pathway is active here.

## Interactions and regulation (reference wiring, genes placed by orthology)
Key: -> activation, -| inhibition, => induced expression, =| repressed expression, --- binding, -+- dissociation, ..> indirect effect, -/- lost interaction, ... state change.
Sulfate/Thiosulfate is linked to the complex of NY08_459 [cysA] + NY08_458 [cysW] + NY08_457 [cysU] (relation type not given)
Orthophosphate is linked to the complex of NY08_2603 [pstB] + NY08_2604 [pstA] + NY08_2605 [pstC] + NY08_2606 [pstS] (relation type not given)
L-Glutamine is linked to the complex of NY08_5060 [glnQ] + NY08_5061 [glnH] (relation type not given)
Orthophosphoric monoester is linked to the complex of NY08_2780 [phnC]/NY08_4822 [phnC] + NY08_2779 [phnE]/NY08_4823 [phnE]/NY08_4824 [phnE] + NY08_2781 [phnD]/NY08_4821 [phnD] (relation type not given)
Lipopolysaccharide is linked to the complex of NY08_3945 [wzt] + NY08_3946 [wzm] (relation type not given)
Alkanesulfonate is linked to the complex of NY08_5226 [ssuB] + NY08_5225 [ssuC] + NY08_5227 [ssuA] (relation type not given)
Fe3+ is linked to the complex of NY08_2667 [afuC]/NY08_3977 [afuC]/NY08_2133 [afuC] + NY08_2668 [afuB]/NY08_3978 [afuB]/NY08_2134 [afuB] + NY08_2669 [afuA] group (NY08_2669 [afuA], NY08_2154 [afuA], NY08_2157 [afuA], NY08_3979 [afuA], NY08_2132 [afuA]) (relation type not given)
Molybdate is linked to the complex of NY08_1377 [modC] + NY08_1376 [modB] + NY08_1375 [modA] (relation type not given)
L-Cystine is linked to the complex of NY08_5119 [tcyC] + NY08_5120 [tcyA] (relation type not given)
L-Glutamate is linked to the complex of NY08_1292 [gluA] + NY08_1295 [gluD] + NY08_1294 [gluC] + NY08_1293 [gluB] (relation type not given)
Maltose/Maltodextrin is linked to NY08_3273 [msmX] group (NY08_3273 [msmX], NY08_5072 [msmX], NY08_4230 [msmX], NY08_3804 [msmX]) (relation type not given)
Betaine/Choline/L-Proline is linked to the complex of NY08_5086 [opuA]/NY08_628 [opuA] + NY08_5084 [opuBD] group (NY08_5084 [opuBD], NY08_5085 [opuBD], NY08_627 [opuBD], NY08_629 [opuBD]) + NY08_5087 [opuC]/NY08_5088 [opuC]/NY08_626 [opuC] (relation type not given)
Galactose oligosaccharide/Cyclomaltodextrin/Maltodextrin is linked to NY08_3273 [msmX] group (relation type not given)
L-Valine/L-Leucine/L-Isoleucine is linked to the complex of NY08_3184 [livF]/NY08_5180 [livF]/NY08_795 [livF] + NY08_3183 [livG]/NY08_5179 [livG]/NY08_796 [livG] + NY08_797 [livM]/NY08_3186 [livM]/NY08_5178 [livM] + NY08_3185 [livH]/NY08_5177 [livH]/NY08_798 [livH] + NY08_5176 [livK]/NY08_3187 [livK]/NY08_794 [livK] (relation type not given)
Melibiose/Raffinose/Isomaltotriose is linked to NY08_3273 [msmX] group (relation type not given)
Mannitol/D-Sorbitol is linked to the complex of NY08_3273 [msmX] group + NY08_3274 [smoG] + NY08_3275 [smoF] + NY08_3276 [smoE] (relation type not given)
Urea is linked to the complex of NY08_4655 [urtE] + NY08_4656 [urtD] + NY08_4657 [urtC] + NY08_4658 [urtB] + NY08_4659 [urtA] (relation type not given)
Sucrose/Maltose/alpha,alpha-Trehalose is linked to NY08_3273 [msmX] group (relation type not given)
Oligopeptide is linked to the complex of NY08_4280 [oppF] + NY08_4279 [oppC] + NY08_4278 [oppB] + NY08_4277 [oppA] (relation type not given)
alpha,alpha-Trehalose/Maltose is linked to the complex of NY08_5071 [thuG]/NY08_3613 [thuG] + NY08_3614 [thuF]/NY08_5070 [thuF] + NY08_3615 [thuE] (relation type not given)
Glutathione is linked to the complex of NY08_5202 [gsiA] + NY08_5201 [gsiD] + NY08_5200 [gsiC] + NY08_5203 [gsiB] (relation type not given)
Cellobiose is linked to NY08_3273 [msmX] group (relation type not given)
alpha-1,5-L-Arabinobiose/alpha-1,5-L-Arabinotriose/alpha-1,5-L-Arabinotetraose is linked to NY08_3273 [msmX] group (relation type not given)
Chitobiose is linked to NY08_3273 [msmX] group (relation type not given)
Phospholipid is linked to the complex of NY08_4849 [mlaF] + NY08_4635 [mlaE] group (NY08_4635 [mlaE], NY08_4636 [mlaE], NY08_2209 [mlaE], NY08_2210 [mlaE], NY08_4850 [mlaE], NY08_4851 [mlaE]) + NY08_4638 [mlaD] group (NY08_4638 [mlaD], NY08_4639 [mlaD], NY08_2203 [mlaD], NY08_2204 [mlaD], NY08_2206 [mlaD], NY08_2207 [mlaD], NY08_4853 [mlaD], NY08_4854 [mlaD], NY08_4856 [mlaD], NY08_4857 [mlaD], NY08_4637 [mlaD], NY08_4640 [mlaD], NY08_4641 [mlaD], NY08_4642 [mlaD], NY08_4852 [mlaD], NY08_4855 [mlaD], NY08_2208 [mlaD], NY08_4032 [mlaD], NY08_2205 [mlaD]) (relation type not given)
Manganese is linked to the complex of NY08_1367 [mntA] + NY08_1368 [mntB] + NY08_1366 [mntC] (relation type not given)
Coelichelin/Fe-enterobactin is linked to the complex of NY08_2685 [desE] group (NY08_2685 [desE], NY08_2679 [fagD], NY08_2585 [fagD], NY08_4350 [fagD], NY08_478 [fagD], NY08_5135 [fagD], NY08_3400 [fagD], NY08_4685 [fagD], NY08_3028 [fagD], NY08_4653 [fagD]) + NY08_2674 [fepD]/NY08_942 [fepD] + NY08_2672 [fepC]/NY08_940 [fepC] + NY08_2673 [fepG]/NY08_941 [fepG] (relation type not given)
D-Glucose/D-Mannose is linked to NY08_3273 [msmX] group (relation type not given)
Adenosine/Inosine/Uridine is linked to the complex of NY08_4713 [bmpA] + NY08_4716 [nupC] + NY08_4714 [nupA] + NY08_4715 [nupB] (relation type not given)
AI-2/D-Ribose/D-Xylose is linked to the complex of NY08_3138 [rbsA] + NY08_19 [rbsC] group (NY08_19 [rbsC], NY08_120 [rbsC], NY08_21 [rbsC], NY08_3139 [rbsC]) + NY08_5254 [rbsB] group (NY08_5254 [rbsB], NY08_3137 [rbsB], NY08_121 [rbsB], NY08_20 [rbsB]) (relation type not given)
Biotin is linked to the complex of NY08_4897 [bioN] + NY08_4896 [bioM] + NY08_4893 [bioY] (relation type not given)
D-Fructose is linked to the complex of NY08_2770 [frcA] + NY08_2771 [frcC] + NY08_2772 [frcB] (relation type not given)
Biotin is linked to the complex of NY08_2481 [ecfT] + NY08_4893 [bioY] (relation type not given)
sn-Glycerol 3-phosphate is linked to the complex of NY08_3342 [ugpC] + NY08_3344 [ugpE] + NY08_3346 [ugpA] + NY08_3343 [ugpB] (relation type not given)

## Genes
NY08_456: Sulfate and thiosulfate binding protein CysP [K23163]
NY08_457: Sulfate transport system permease protein CysT [K02046]
NY08_458: Sulfate transport system permease protein CysW [K02047]
NY08_459: Sulfate and thiosulfate import ATP-binding protein CysA [K02045; EC 7.3.2.3]
NY08_5227: Alkanesulfonates-binding protein [K15553]
NY08_5225: Alkanesulfonates transport system permease protein [K15554]
NY08_5226: Alkanesulfonates ABC transporter ATP-binding protein / Sulfonate ABC transporter, ATP-binding subunit SsuB [K15555; EC 7.6.2.14]
NY08_1375: Molybdenum ABC transporter, periplasmic molybdenum-binding protein ModA [K02020]
NY08_1376: Molybdenum transport system permease protein ModB [K02018]
NY08_1377: Molybdenum transport ATP-binding protein ModC [K02017; EC 7.3.2.5]
NY08_2669: Ferric iron ABC transporter, iron-binding protein [K02012]
NY08_2154: transporter [K02012]
NY08_2157: transporter [K02012]
NY08_3979: Ferric iron ABC transporter, iron-binding protein [K02012]
NY08_2132: transporter [K02012]
NY08_2668: Ferric iron ABC transporter, permease protein [K02011]
NY08_3978: Ferric iron ABC transporter, permease protein [K02011]
NY08_2134: hypothetical protein [K02011]
NY08_2667: Ferric iron ABC transporter, ATP-binding protein [K02010; EC 7.2.2.7]
NY08_3977: Putrescine transport ATP-binding protein PotA [K02010; EC 7.2.2.7]
NY08_2133: Methionine ABC transporter ATP-binding protein [K02010; EC 7.2.2.7]
NY08_5087: L-proline glycine betaine binding ABC transporter protein ProX [K05845]
NY08_5088: LpqZ [K05845]
NY08_626: L-proline glycine betaine binding ABC transporter protein ProX / Osmotic adaptation [K05845]
NY08_5084: Glycine betaine ABC transport system permease protein [K05846]
NY08_5085: L-proline glycine betaine ABC transport system permease protein ProW [K05846]
NY08_627: ABC transporter permease [K05846]
NY08_629: Glycine betaine/carnitine/choline ABC transporter, permease protein [K05846]
NY08_5086: L-proline glycine betaine ABC transport system permease protein ProV [K05847; EC 7.6.2.9]
NY08_628: L-proline glycine betaine ABC transport system permease protein ProV [K05847; EC 7.6.2.9]
NY08_3273: Glycerol-3-phosphate ABC transporter, ATP-binding protein UgpC [K10112; EC 7.5.2.-]
NY08_5072: ABC sugar transporter, ATP-binding component [K10112; EC 7.5.2.-]
NY08_4230: Glycerol-3-phosphate ABC transporter, ATP-binding protein UgpC [K10112; EC 7.5.2.-]
NY08_3804: Glycerol-3-phosphate ABC transporter, ATP-binding protein UgpC [K10112; EC 7.5.2.-]
NY08_3276: Various polyols ABC transporter, periplasmic substrate-binding protein [K10227]
NY08_3275: Various polyols ABC transporter, permease component 1 [K10228]
NY08_3274: Various polyols ABC transporter, permease component 2 [K10229]
NY08_3615: Maltose/maltodextrin ABC transporter, substrate binding periplasmic protein MalE [K10236]
NY08_3614: Maltose/maltodextrin ABC transporter, permease protein MalF [K10237]
NY08_5070: ABC sugar transporter, permease component [K10237]
NY08_5071: Inositol transport system permease protein [K10238]
NY08_3613: Maltose/maltodextrin ABC transporter, permease protein MalG [K10238]
NY08_2712: L-arabinose-binding periplasmic protein precursor AraF [K10546]
NY08_2714: L-arabinose transport system permease protein [K10547]
NY08_2713: L-arabinose transport ATP-binding protein AraG [K10548; EC 7.5.2.-]
NY08_4638: MCE-family protein Mce1B [K02067]
NY08_4639: MCE-family protein Mce1C [K02067]
NY08_2203: MCE-family protein Mce1F [K02067]
NY08_2204: MCE-family lipoprotein LprK (MCE-family lipoprotein Mce1e) [K02067]
NY08_2206: MCE-family protein Mce1C [K02067]
NY08_2207: MCE-family protein Mce1B [K02067]
NY08_4853: MCE-family protein Mce1B [K02067]
NY08_4854: MCE-family protein Mce1C [K02067]
NY08_4856: MCE-family lipoprotein LprK (MCE-family lipoprotein Mce1e) [K02067]
NY08_4857: MCE-family protein Mce1F [K02067]
NY08_4637: MCE-family protein Mce1A [K02067]
NY08_4640: MCE-family protein Mce1D [K02067]
NY08_4641: MCE-family lipoprotein LprK (MCE-family lipoprotein Mce1e) [K02067]
NY08_4642: MCE-family protein Mce1F [K02067]
NY08_4852: MCE-family protein Mce1A [K02067]
NY08_4855: MCE-family protein Mce1D [K02067]
NY08_2208: MCE-family protein Mce1A [K02067]
NY08_4032: MCE-family protein Mce1A [K02067]
NY08_2205: MCE-family protein Mce1D [K02067]
NY08_4635: YrbE family protein [K02066]
NY08_4636: ABC-type transport system [K02066]
NY08_2209: Conserved hypothetical integral membrane protein YrbE1B [K02066]
NY08_2210: Conserved hypothetical integral membrane protein YrbE1A [K02066]
NY08_4850: Conserved hypothetical integral membrane protein YrbE1A [K02066]
NY08_4851: Conserved hypothetical integral membrane protein YrbE1B [K02066]
NY08_4849: Methionine ABC transporter ATP-binding protein [K02065]
NY08_4713: Nucleoside ABC transporter, periplasmic nucleoside-binding protein [K07335]
NY08_4715: Ribose ABC transport system, permease protein RbsC [K23535]
NY08_4716: ABC transporter, permease protein [K23536]
NY08_4714: ABC transporter ATP-binding protein [K23537]
NY08_5254: ribose ABC transporter, substrate-binding protein [K10439]
NY08_3137: Inositol transport system sugar-binding protein [K10439]
NY08_121: ribose ABC transporter, periplasmic binding protein [K10439]
NY08_20: Ribose ABC transport system, periplasmic ribose-binding protein RbsB [K10439]
NY08_19: Ribose ABC transport system, permease protein RbsC [K10440]
NY08_120: Ribose ABC transport system, permease protein RbsC [K10440]
NY08_21: ABC sugar transporter, ATP-binding component [K10440]
NY08_3139: Ribose ABC transport system, permease protein RbsC [K10440]
NY08_3138: ABC transporter, ATP-binding protein [K10441; EC 7.5.2.7]
NY08_2772: Fructose ABC transporter, substrate-binding component FrcB [K10552]
NY08_2771: Fructose ABC transporter, permease component FrcC [K10553]
NY08_2770: Fructose ABC transporter, ATP-binding component FrcA [K10554]
NY08_3343: Glycerol-3-phosphate ABC transporter, periplasmic glycerol-3-phosphate-binding protein [K05813]
NY08_3346: Glycerol-3-phosphate ABC transporter, permease protein UgpA [K05814]
NY08_3344: Glycerol-3-phosphate ABC transporter, permease protein UgpE [K05815]
NY08_3342: Glycerol-3-phosphate ABC transporter, ATP-binding protein UgpC [K05816; EC 7.6.2.10]
NY08_2606: Phosphate ABC transporter, periplasmic phosphate-binding protein PstS [K02040]
NY08_2605: Phosphate transport system permease protein PstC [K02037]
NY08_2604: Phosphate transport system permease protein PstA [K02038]
NY08_2603: Phosphate transport ATP-binding protein PstB [K02036; EC 7.3.2.1]
NY08_2781: Phosphonate ABC transporter phosphate-binding periplasmic component [K02044]
NY08_4821: Phosphonate ABC transporter phosphate-binding periplasmic component [K02044]
NY08_2779: Phosphonate ABC transporter permease protein phnE [K02042]
NY08_4823: Phosphonate ABC transporter permease protein phnE2 [K02042]
NY08_4824: Phosphonate ABC transporter permease protein phnE1 [K02042]
NY08_2780: Phosphonate ABC transporter ATP-binding protein [K02041; EC 7.3.2.2]
NY08_4822: Phosphonate ABC transporter ATP-binding protein [K02041; EC 7.3.2.2]
NY08_5061: / Glutamine transport system permease protein GlnP [K10036, K10037]
NY08_5060: Glutamate transport ATP-binding protein [K10038; EC 7.4.2.1]
NY08_1293: glutamate-binding protein of ABC transporter system [K10005]
NY08_1294: Glutamate transport system permease protein gluC [K10006]
NY08_1295: glutamate permease [K10007]
NY08_1292: glutamate uptake system ATP-binding protein [K10008; EC 7.4.2.1]
NY08_5120: amino acid ABC transporter, permease protein [K02424, K10009]
NY08_5119: amino acid ABC transporter, ATP-binding protein [K10010; EC 7.4.2.1]
NY08_5176: High-affinity leucine-specific transport system periplasmic binding protein LivK [K01999]
NY08_3187: hypothetical protein [K01999]
NY08_794: Branched-chain amino acid ABC transporter, amino acid-binding protein [K01999]
NY08_3185: High-affinity branched-chain amino acid transport system permease protein LivH [K01997]
NY08_5177: High-affinity branched-chain amino acid transport system permease protein LivH [K01997]
NY08_798: High-affinity branched-chain amino acid transport system permease protein LivH [K01997]
NY08_797: Branched-chain amino acid transport system permease protein LivM [K01998]
NY08_3186: Branched-chain amino acid transport system permease protein LivM [K01998]
NY08_5178: Branched-chain amino acid transport ATP-binding protein LivG [K01998]
NY08_3183: Branched-chain amino acid transport ATP-binding protein LivG [K01995]
NY08_5179: Branched-chain amino acid transport ATP-binding protein LivG [K01995]
NY08_796: Branched-chain amino acid transport ATP-binding protein LivG [K01995]
NY08_3184: Branched-chain amino acid transport ATP-binding protein LivF [K01996]
NY08_5180: Branched-chain amino acid transport ATP-binding protein LivF [K01996]
NY08_795: Branched-chain amino acid transport ATP-binding protein LivF [K01996]
NY08_4659: Branched-chain amino acid ABC transporter, amino acid-binding protein [K11959]
NY08_4658: Urea ABC transporter, permease protein UrtB [K11960]
NY08_4657: Urea ABC transporter, permease protein UrtC [K11961]
NY08_4656: Urea ABC transporter, ATPase protein UrtD [K11962]
NY08_4655: Urea ABC transporter, ATPase protein UrtE [K11963]
NY08_4277: Oligopeptide ABC transporter, periplasmic oligopeptide-binding protein OppA [K15580]
NY08_4278: Dipeptide transport system permease protein DppB [K15581]
NY08_4279: Dipeptide transport system permease protein DppC [K15582]
NY08_4280: Dipeptide transport ATP-binding protein DppD [K10823, K15583]
NY08_5203: Oligopeptide ABC transporter, periplasmic oligopeptide-binding protein OppA [K13889]
NY08_5200: Oligopeptide transport system permease protein OppB [K13890]
NY08_5201: Oligopeptide transport system permease protein OppC [K13891]
NY08_5202: Oligopeptide transport ATP-binding protein OppF [K13892]
NY08_2685: Ferrichrome ABC transporter [K25287]
NY08_2679: ABC transporter, periplasmic iron-siderophore binding protein precursor [K25286]
NY08_2585: periplasmic binding protein [K25286]
NY08_4350: Ferrichrome-binding periplasmic protein precursor [K25286]
NY08_478: hypothetical protein [K25286]
NY08_5135: ABC transporter, periplasmic iron-siderophore binding protein [K25286]
NY08_3400: ABC-type Fe3+-siderophore transport system, periplasmic iron-binding component [K25286]
NY08_4685: ABC-type Fe3+-hydroxamate transport system, periplasmic component [K25286]
NY08_3028: ABC transporter, periplasmic iron-siderophore binding protein precursor [K25286]
NY08_4653: hypothetical protein [K25286]
NY08_2674: ABC-type Fe3+-siderophore transport system, permease component [K23186]
NY08_942: ABC-type Fe3+-siderophore transport system, permease component [K23186]
NY08_2673: ABC-type Fe3+-siderophore transport system, permease 2 component [K23187]
NY08_941: ABC-type Fe3+-siderophore transport system, permease 2 component [K23187]
NY08_2672: ABC-type Fe3+-siderophore transport system, ATPase component [K23188; EC 7.2.2.17, 7.2.2.-]
NY08_940: ABC-type Fe3+-siderophore transport system, ATPase component [K23188; EC 7.2.2.17, 7.2.2.-]
NY08_1366: Manganese ABC transporter, periplasmic-binding protein SitA [K11601]
NY08_1368: Manganese ABC transporter, inner membrane permease protein SitD [K11602]
NY08_1367: Manganese ABC transporter, ATP-binding protein SitB [K11603; EC 7.2.2.5]
NY08_4893: Substrate-specific component BioY of biotin ECF transporter [K03523]
NY08_4897: Transmembrane component BioN of energizing module of biotin ECF transporter [K16783]
NY08_4896: ATPase component BioM of energizing module of biotin ECF transporter [K16784; EC 7.6.2.-]
NY08_2481: Transmembrane component of energizing module of ECF transporters [K16785]
NY08_3946: O-antigen export system permease protein RfbD [K09690]
NY08_3945: O-antigen/lipopolysaccharide transport ATP-binding protein ABC transporter RfbE [K09691; EC 7.5.2.14]
NY08_4248: transporter, trans-membrane domain bacteriocin immunity protein [K20460]
NY08_4247: transporter, trans-membrane domain bacteriocin immunity protein [K20461]
NY08_4249: Lantibiotic transport ATP-binding protein srtF [K20459]
NY08_1586: Cell division protein FtsX [K09811]
NY08_1588: Cell division transporter, ATP-binding protein FtsE [K09812]
NY08_4126: Lipid A export ATP-binding/permease protein MsbA [K18887]
NY08_4127: Lipid A export ATP-binding/permease protein MsbA [K18888]
NY08_2619: Transport ATP-binding protein CydC [K16012]
NY08_2620: Transport ATP-binding protein CydD [K16013]

Name of this pathway: ABC transporters - Rhodococcus sp. B7740
KEGG pathway rhb02010
Class: Environmental Information Processing > Membrane transport
